Cardiolipin Biosynthesis CL(a-13:0/15:0/a-17:0/18:0) (SMP0232148)

Organism: Homo sapiens
Category: Metabolite Pathway / Metabolic

Reactions among these elements
1. Dihydroxyacetone phosphate + NADH => Glycerol 3-phosphate + NAD; catalyst: Glycerol-3-phosphate dehydrogenase [NAD(+)], cytoplasmic (GPD1)
2. Anteisotridecanoyl-CoA + Glycerol 3-phosphate => Coenzyme A + LysoPA(a-13:0/0:0); catalyst: Glycerol-3-phosphate acyltransferase (GPAM)

Proteins
Glycerol-3-phosphate dehydrogenase [NAD(+)], cytoplasmic (GPD1, P21695); 1-Acyl-sn-glycerol-3-phosphate acyltransferase epsilon (AGPAT5, Q9NUQ2); Phosphatidate cytidylyltransferase 2 (CDS2, O95674); CDP-diacylglycerol--glycerol-3-phosphate 3-phosphatidyltransferase, mitochondrial (PGS1, Q32NB8); Phosphatidylglycerophosphatase and protein-tyrosine phosphatase 1 (PTPMT1, Q8WUK0); Cardiolipin synthase (CRLS1, Q9UJA2); Glycerol-3-phosphate acyltransferase

Genes in the diagram
GPAM

Metabolites
Anteisotridecanoyl-CoA; Coenzyme A; Cytidine monophosphate; Cytidine triphosphate; Dihydroxyacetone phosphate; Glycerol 3-phosphate; Hydrogen Ion; LysoPA(a-13:0/0:0); NAD; NADH; Pentadecanoyl-CoA; PG(16:0/16:0); Phosphate; Pyrophosphate; Water

Description
Cardiolipin (CL) is an important component of the inner mitochondrial membrane where it constitutes about 20% of the total lipid composition. It is essential for the optimal function of numerous enzymes that are involved in mitochondrial energy metabolism (Wikipedia). Cardiolipin biosynthesis occurs mainly in the mitochondria, but there also exists an alternative synthesis route for CDP-diacylglycerol that takes place in the endoplasmic reticulum. This second route may supplement this pathway. All membrane-localized enzymes are coloured dark green in the image. First, dihydroxyacetone phosphate (or glycerone phosphate) from glycolysis is used by the cytosolic enzyme glycerol-3-phosphate dehydrogenase [NAD(+)] to synthesize sn-glycerol 3-phosphate. Second, the mitochondrial outer membrane enzyme glycerol-3-phosphate acyltransferase esterifies an acyl-group to the sn-1 position of sn-glycerol 3-phosphate to form 1-acyl-sn-glycerol 3-phosphate (lysophosphatidic acid or LPA). Third, the enzyme 1-acyl-sn-glycerol-3-phosphate acyltransferase converts LPA into phosphatidic acid (PA or 1,2-diacyl-sn-glycerol 3-phosphate) by esterifying an acyl-group to the sn-2 position of the glycerol backbone. PA is then transferred to the inner mitochondrial membrane to continue cardiolipin synthesis. Fourth, magnesium-dependent phosphatidate cytidylyltransferase catalyzes the conversion of PA into CDP-diacylglycerol. Fifth, CDP-diacylglycerol--glycerol-3-phosphate 3-phosphatidyltransferase synthesizes phosphatidylglycerophosphate (PGP). Sixth, phosphatidylglycerophosphatase and protein-tyrosine phosphatase dephosphorylates PGP to form phosphatidylglycerol (PG). Last, cardiolipin synthase catalyzes the synthesis of cardiolipin by transferring a phosphatidyl group from a second CDP-diacylglycerol to PG. It requires a divalent metal cation cofactor.

References
PMID 16678169, PMID 21173190, PMID 22409430, PMID 18238778, PMID 16460752, PMID 24549054, PMID 7772607, PMID 14702039, PMID 17974005